De Novo Triacylglycerol Biosynthesis TG(20:2(11Z,14Z)/20:2(11Z,14Z)/20:4(8Z,11Z,14Z,17Z)) (SMP0067728, PW068738)

Organism: Mus musculus
Category: Metabolite Pathway / Metabolic
Propagated by homology from SMP0034681

Summary
A triglyceride (TG, triacylglycerol, TAG, or triacylglyceride) is an ester derived from glycerol and three fatty acids. Triglycerides are the main constituents of body fat in humans and other animals, as well as vegetable fat. They are also present in the blood to enable the bidirectional transference of adipose fat and blood glucose from the liver, and are a major component of human skin oils (Wikipedia). De novo biosynthesis of triglycerides is also known as the phosphatidic acid pathway, and it is mainly associated with the liver and adipose tissue. All membrane-localized enzymes are coloured dark green in the image. First, dihydroxyacetone phosphate (or glycerone phosphate) from glycolysis is used by the cytosolic enzyme glycerol-3-phosphate dehydrogenase [NAD(+)] to synthesize sn-glycerol 3-phosphate. Second, the mitochondrial outer membrane enzyme glycerol-3-phosphate acyltransferase esterifies an acyl-group to the sn-1 position of sn-glycerol 3-phosphate to form 1-acyl-sn-glycerol 3-phosphate (lysophosphatidic acid or LPA). The next three steps are localized to the endoplasmic reticulum membrane. The enzyme 1-acyl-sn-glycerol-3-phosphate acyltransferase converts LPA into phosphatidic acid (1,2-diacyl-sn-glycerol 3-phosphate) by esterifying an acyl-group to the sn-2 position of the glycerol backbone. Next, magnesium-dependent phosphatidate phosphatase catalyzes the conversion of phosphatidic acid into diacylglycerol. Last, the enzyme diacylglycerol O-acyltransferase synthesizes triacylglycerol from diacylglycerol and a fatty acyl-CoA.

Reactions
1. NADH + Dihydroxyacetone phosphate + Hydrogen Ion => NAD + Glycerol 3-phosphate; enzyme: Glycerol-3-phosphate dehydrogenase [NAD(+)], cytoplasmic (Gpd1)
2. Eicosadienoyl-CoA + Glycerol 3-phosphate => Coenzyme A + LPA(20:2(11Z,14Z)/0:0); enzyme: Glycerol-3-phosphate acyltransferase 1, mitochondrial (Gpam)
3. Transport: LPA(20:2(11Z,14Z)/0:0) [Mitochondrial Outer Membrane] => LPA(20:2(11Z,14Z)/0:0) [Endoplasmic Reticulum Membrane]
4. Eicosadienoyl-CoA + LPA(20:2(11Z,14Z)/0:0) => Coenzyme A + PA(20:2(11Z,14Z)/20:2(11Z,14Z)); enzyme: 1-acyl-sn-glycerol-3-phosphate acyltransferase beta (Agpat2)
5. Water + PA(20:2(11Z,14Z)/20:2(11Z,14Z)) => DG(20:2(11Z,14Z)/20:2(11Z,14Z)/0:0) + Phosphate; enzyme: Phosphatidate phosphatase LPIN1 (Lpin1)
6. DG(20:2(11Z,14Z)/20:2(11Z,14Z)/0:0) + Eicosatetraenoyl-CoA => Coenzyme A + TG(20:2(11Z,14Z)/20:2(11Z,14Z)/20:4(8Z,11Z,14Z,17Z)); enzyme: Diacylglycerol O-acyltransferase 1 (Dgat1)

Linked pathways
Glycolysis via Dihydroxyacetone phosphate

Proteins
Diacylglycerol O-acyltransferase 1 (Dgat1, Q9Z2A7); Glycerol-3-phosphate acyltransferase 1, mitochondrial (Gpam, Q61586); Phosphatidate phosphatase LPIN1 (Lpin1, Q91ZP3); 1-acyl-sn-glycerol-3-phosphate acyltransferase beta (Agpat2, Q8K3K7); Glycerol-3-phosphate dehydrogenase [NAD(+)], cytoplasmic (Gpd1, P13707)

Metabolites
Coenzyme A; DG(20:2(11Z,14Z)/20:2(11Z,14Z)/0:0); Dihydroxyacetone phosphate; Eicosadienoyl-CoA; Eicosatetraenoyl-CoA; Glycerol 3-phosphate; Hydrogen Ion; LPA(20:2(11Z,14Z)/0:0); NAD; NADH; PA(20:2(11Z,14Z)/20:2(11Z,14Z)); Phosphate; TG(20:2(11Z,14Z)/20:2(11Z,14Z)/20:4(8Z,11Z,14Z,17Z)); Water

References
PMID 8944226, PMID 3027100, PMID 3755721, PMID 3015943, PMID 11792863, PMID 11138012, PMID 16141072